Pathway: Biosynthesis of secondary metabolites - Tianxiuia mixotrophica
KEGG pathway tmix01110
Organism: Tianxiuia mixotrophica (Prokaryotes > Bacteria > Clostridia > Tianxiuia)
Projected from a reference pathway through KEGG orthologs, so not all of it need apply to this organism.
Only part of this genome's gene assignments is listed here.
Class: Pathway map

Reactions:
  GTP <=> 2,5-Diamino-6-(5-phospho-D-ribosylamino)pyrimidin-4(3H)-one. GTP + 4 H2O <=> Formate + 2,5-Diamino-6-(5-phospho-D-ribosylamino)pyrimidin-4(3H)-one + 2 Orthophosphate (R00425, EC 3.5.4.25). Catalysed by 3,4-dihydroxy 2-butanone 4-phosphate synthase / GTP cyclohydrolase II: ribB (ACQ4KW_06950).
  D-Ribulose 5-phosphate <=> L-3,4-Dihydroxybutan-2-one 4-phosphate. D-Ribulose 5-phosphate <=> L-3,4-Dihydroxybutan-2-one 4-phosphate + Formate (R07281, EC 4.1.99.12). Catalysed by 3,4-dihydroxy 2-butanone 4-phosphate synthase / GTP cyclohydrolase II: ribB.
  L-Methionine <=> S-Adenosyl-L-methionine. Orthophosphate + Diphosphate + S-Adenosyl-L-methionine <=> ATP + L-Methionine + H2O (R00177, EC 2.5.1.6). Catalysed by S-adenosylmethionine synthetase: metK (ACQ4KW_18945).
  2-Dehydro-3-deoxy-D-arabino-heptonate 7-phosphate <=> 3-Dehydroquinate. 2-Dehydro-3-deoxy-D-arabino-heptonate 7-phosphate <=> 3-Dehydroquinate + Orthophosphate (R03083, EC 4.2.3.4). Catalysed by 3-dehydroquinate synthase: aroB (ACQ4KW_02045).
  Carbamoyl phosphate <=> L-Citrulline. Carbamoyl phosphate + L-Ornithine <=> Orthophosphate + L-Citrulline (R01398, EC 2.1.3.3). Catalysed by ornithine carbamoyltransferase: argF (ACQ4KW_19830).
  Xanthosine 5'-phosphate <=> Xanthine. Xanthosine 5'-phosphate + Diphosphate <=> Xanthine + 5-Phospho-alpha-D-ribose 1-diphosphate (R02142, EC 2.4.2.8). Catalysed by hypoxanthine phosphoribosyltransferase: hpt (ACQ4KW_13590).
  Butanoyl-CoA <=> Crotonoyl-CoA. Butanoyl-CoA + FAD <=> FADH2 + Crotonoyl-CoA (R01175, EC 1.3.8.1). Catalysed by butyryl-CoA dehydrogenase: ACQ4KW_07835.
  (S)-2-Methylbutanoyl-CoA <=> 2-Methylbut-2-enoyl-CoA. (S)-2-Methylbutanoyl-CoA + Acceptor <=> 2-Methylbut-2-enoyl-CoA + Reduced acceptor (R03172, EC 1.3.8.1). Catalysed by butyryl-CoA dehydrogenase: ACQ4KW_07835.
  2-(Formamido)-N1-(5'-phosphoribosyl)acetamidine <=> Aminoimidazole ribotide. ATP + 2-(Formamido)-N1-(5'-phosphoribosyl)acetamidine <=> ADP + Orthophosphate + Aminoimidazole ribotide (R04208, EC 6.3.3.1). Catalysed by phosphoribosylformylglycinamidine cyclo-ligase: purM (ACQ4KW_18185).
